SRR9220520.asm1 (Gibbons-Lab/2021_microbiome_course_data): Amino acids and related molecules
Organism: an organism or community that the file does not name
18 reactions and 11 genes.
The model file names no subsystems; reactions are grouped by the subsystem or pathway that their identifiers have in BiGG, VMH, KEGG or MetaCyc, so a group may be only a fragment of its pathway.

reaction | equation | compartment | EC | gene rule | PMID
ACODA_1: Acetylornithine deacetylase | N2-Acetyl-L-ornithine + H2O → Acetate + L Ornithine | cytosol | 3.5.1.14, 3.5.1.16 | k141_26_85 | -
ADPDA: N6 acetyl LL 2 6 diaminoheptanedioate amidohydrolase | N6 Acetyl LL 2 6 diaminopimelate + H2O ⇌ LL-2,6-Diaminoheptanedioate + Acetate | cytosol | - | - | -
OCBT_1: Ornithine carbamoyltransferase | Carbamoyl phosphate + L Ornithine ⇌ L-Citrulline + H+ + Phosphate | cytosol | 2.1.3.3 | k141_14_514 | -
ORNTAC_1: Ornithine transacetylase | N2-Acetyl-L-ornithine + L-Glutamate ⇌ N-Acetyl-L-glutamate + L Ornithine | cytosol | 2.3.1.35 | k141_14_517 | -
APATi: Tetrahydrodipicolinate acetyltransferase | Acetyl-CoA + H2O + 2,3,4,5-Tetrahydrodipicolinate ⇌ N Acetyl L 2 amino 6 oxopimelate + CoA | cytosol | 2.3.1.-, 2.3.1.89 | - | -
APTA1i: Acetyl L L diaminopimelate aminotransferase | N Acetyl L 2 amino 6 oxopimelate + L-Glutamate → N6 Acetyl LL 2 6 diaminopimelate + 2-Oxoglutarate | cytosol | - | k141_29_19 | -
DHAD3: Dihydroxy acid dehydratase  2 3 dihydroxy 3 methylpentanoate | (R)-2,3-Dihydroxy-3-methylpentanoate → R 2 Oxo 3 methylpentanoate + H2O | cytosol | - | k141_14_84 | -
ILEDHr: Isoleucine dehydrogenase | H2O + L-Isoleucine + NAD+ ⇌ R 2 Oxo 3 methylpentanoate + H+ + NADH + Ammonium | cytosol | 1.4.1.20, 1.4.1.9 | - | -
IG3PS_1: Imidazole glycerol 3 phosphate synthase | L-Glutamine + 5-[(5-phospho-1-deoxyribulos-1-ylamino)methylideneamino]-1-(5-phosphoribosyl)imidazole-4-carboxamide → 5-Amino-1-(5-Phospho-D-ribosyl)imidazole-4-carboxamide + D-erythro-1-(Imidazol-4-yl)glycerol 3-phosphate + L-Glutamate + H+ | cytosol | 2.4.2.-, 4.1.3.- | k141_14_464 or (k141_14_464 and k141_8_158) | -
IGPDH_1: Imidazoleglycerol phosphate dehydratase | D-erythro-1-(Imidazol-4-yl)glycerol 3-phosphate → H2O + 3-(Imidazol-4-yl)-2-oxopropyl phosphate | cytosol | 4.2.1.19 | k141_8_160 | -
METSR_R1: L methionine R oxide reductase  trdrd | L methionine R oxide + Reduced thioredoxin → H2O + L-Methionine + Oxidized thioredoxin | cytosol | - | - | -
METSR_S1: L methionine S oxide reductase  trdrd | L Methionine S oxide + Reduced thioredoxin → H2O + L-Methionine + Oxidized thioredoxin | cytosol | 1.8.4.13, 1.8.4.14 | - | -
MMSDHir: Methylmalonate semialdehyde dehydrogenase  acylating | CoA + S Methylmalonate semialdehyde + NAD+ → CO2 + NADH + Propanoyl-CoA | cytosol | - | - | -
PRAMPC_1: Phosphoribosyl AMP cyclohydrolase | H2O + 1-(5-Phosphoribosyl)-AMP → 1-(5-Phosphoribosyl)-5-[(5-phosphoribosylamino)methylideneamino]imidazole-4-carboxamide | cytosol | 3.5.4.19 | k141_14_463 | -
SALADC2: Sulfinoalanine decarboxylase | L-Cysteate + H+ → CO2 + Taurine | cytosol | 4.1.1.15, 4.1.1.29 | - | -
SHSL3: O succinylhomoserine lyase  methanethiol | Methanethiol + O-Succinyl-L-homoserine → H+ + L-Methionine + Succinate | cytosol | 4.2.99.9 | k141_31_3 | -
TRPAS1: Tryptophanase  L cysteine | L-Cysteine + H2O → Hydrogen sulfide + Ammonium + Pyruvate | cytosol | 4.4.1.1, 4.4.1.28, 4.4.1.8 | k141_14_17 | -
UNK5: 2 keto 4 methylthiobutyrate transamination | 2-keto-4-methylthiobutyrate + L-Aspartate → L-Methionine + Oxaloacetate | cytosol | - | k141_29_19 | -